One subsystem of AGORA2 Streptococcus agalactiae LADL 05 108a, a genome-scale metabolic model of Streptococcus agalactiae LADL 05 108a, version 2.01: 4 reactions and 9 genes.

reaction | equation | compartment | EC | gene rule | PMID
CDP-3,6-dideoxy-D-glucose 2-epimerase | CDP-3,6-dideoxy-D-glucose ⇌ CDP-3,6-dideoxy-D-mannose | cytosol | - | WP_000717634.1 or QZ37_RS05115 | -
Glucose-1-Phosphate Thymidylyltransferase | dTTP + D-Glucose 1-phosphate + H+ → dTDP-glucose(2-) + Diphosphate | cytosol | 2.7.7.24 | WP_000676114.1 or QZ37_RS05290 | -
DTDPglucose 4, 6-Dehydratase | dTDP-glucose(2-) → dTDP-4-dehydro-6-deoxy-alpha-D-glucose(2-) + H2O | cytosol | 4.2.1.46 | QZ37_RS05990 or QZ37_RS05280 or WP_000134277.1 | -
ATP:D-ribose-5-phosphate 1-phosphotransferase | ATP + alpha-D-Ribose 5-phosphate ⇌ ADP + H+ + D-Ribose 1,5-bisphosphate | cytosol | - | QZ37_RS04660 or WP_000068108.1 | -

Genes: WP_000717634.1, QZ37_RS05115, WP_000676114.1, QZ37_RS05290, QZ37_RS04660, WP_000068108.1, QZ37_RS05990, QZ37_RS05280, WP_000134277.1

Subsystem: Nucleotide sugar metabolism